sucrose biosynthesis II in an organism or community that the file does not name
Subsystem of bin1 (pavan-kumar-s/community_modelling), a genome-scale metabolic model of an organism or community that the file does not name. It holds 20 reactions and 12 genes.

1. D-Ribose 1,5-phosphomutase (rxn00778_c0), EC 5.4.2.7, 2.7.5.6
   Ribose 1-phosphate <-> ribose-5-phosphate  (cytosol)
   Genes: NODE_1_293277_294629 or NODE_5_105363_106583
   MetaNetX MNXR106810

2. ATP:beta-D-glucose 6-phosphotransferase (rxn01169_c0), EC 2.7.1.1, 2.7.1.2
   beta-D-Glucose + ATP -> H+ + ADP + beta-D-Glucose 6-phosphate  (cytosol)
   Genes: NODE_1_1130575_1129706 or NODE_11_149116_148235 or NODE_3_117934_118839
   KEGG R01600; MetaNetX MNXR107081

3. alpha-D-Glucose 6-phosphate ketol-isomerase (rxn01977_c0), EC 5.3.1.9
   D-glucose-6-phosphate <-> beta-D-Glucose 6-phosphate  (cytosol)
   Genes: NODE_7_24117_25760

4. beta-D-Glucose 6-phosphate ketol-isomerase (rxn02380_c0), EC 5.3.1.9
   beta-D-Glucose 6-phosphate <-> D-fructose-6-phosphate  (cytosol)
   Genes: NODE_7_24117_25760

5. D-glucose-6-phosphate aldose-ketose-isomerase (rxn00558_c0), EC 5.3.1.9
   D-glucose-6-phosphate <-> D-fructose-6-phosphate  (cytosol)
   Genes: NODE_7_24117_25760
   KEGG R00771; MetaNetX MNXR106678

6. alpha-D-glucose 1,6-phosphomutase (rxn12204_c0), EC 5.4.2.2, 2.7.5.1
   Glucose-1-phosphate <-> beta-D-Glucose 6-phosphate  (cytosol)
   Genes: NODE_1_293277_294629

7. alpha-D-Hexose 1-phosphate 1,6-phosphomutase (rxn02379_c0), EC 5.4.2.2, 2.7.5.1
   alpha-D-Hexose 1-phosphate <-> alpha-D-Hexose 6-phosphate  (cytosol)
   Genes: NODE_1_293277_294629
   KEGG R03319; MetaNetX MNXR108091

8. 1,4-alpha-D-Glucan:orthophosphate alpha-D-glucosyltransferase (rxn06096_c0), EC 2.4.1.1
   Phosphate + Starch -> Glucose-1-phosphate + Amylose  (cytosol)
   Genes: NODE_8_214977_217373 or NODE_8_224704_226914

9. UTP:alpha-D-glucose-1-phosphate uridylyltransferase (rxn00213_c0), EC 2.7.7.64, 2.7.7.9
   UTP + Glucose-1-phosphate <-> PPi + UDP-glucose  (cytosol)
   Genes: NODE_1_1564758_1563913 or NODE_1_275880_276752
   MetaNetX MNXR100022

10. alpha-D-Glucose 1-phosphate 1,6-phosphomutase (rxn00704_c0), EC 5.4.2.2, 2.7.5.1
   Glucose-1-phosphate <-> D-glucose-6-phosphate  (cytosol)
   Genes: NODE_1_293277_294629
   KEGG R08639; MetaNetX MNXR102548

11. glycogen phosphorylase (rxn10363_c0), EC 2.4.1.1
   Phosphate + branching glycogen <-> Glucose-1-phosphate + glycogen(n-1)branch  (cytosol)
   Genes: NODE_8_214977_217373 or NODE_8_224704_226914

12. Amylomaltase (maltotriose) (rxn08126_c0), EC 2.4.1.25, 2.4.1.3
   Maltose + Amylotriose <-> D-Glucose + Maltotetraose  (cytosol)
   Genes: NODE_8_226928_228961 or NODE_8_210114_211967
   MetaNetX MNXR95800

13. ATP:D-glucose 6-phosphotransferase (rxn00216_c0), EC 2.7.1.1, 2.7.1.2
   D-Glucose + ATP -> H+ + ADP + D-glucose-6-phosphate  (cytosol)
   Genes: NODE_1_1130575_1129706 or NODE_11_149116_148235 or NODE_3_117934_118839
   KEGG R00299; MetaNetX MNXR100612

14. Amylomaltase (maltotetraose) (rxn08127_c0), EC 2.4.1.25, 2.4.1.3
   Maltose + Maltotetraose <-> D-Glucose + Maltopentaose  (cytosol)
   Genes: NODE_8_226928_228961 or NODE_8_210114_211967
   MetaNetX MNXR95801

15. Amylomaltase (maltopentaose) (rxn08128_c0), EC 2.4.1.25, 2.4.1.3
   Maltose + Maltopentaose <-> D-Glucose + Maltohexaose  (cytosol)
   Genes: NODE_8_226928_228961 or NODE_8_210114_211967
   MetaNetX MNXR95802

16. Amylomaltase (maltohexaose) (rxn08129_c0), EC 2.4.1.25, 2.4.1.3
   Maltose + Maltohexaose <-> D-Glucose + Maltoheptaose  (cytosol)
   Genes: NODE_8_226928_228961 or NODE_8_210114_211967
   MetaNetX MNXR95803

17. D-Ribose 1,5-phosphomutase (rxn15115_c0), EC 5.4.2.7, 2.7.5.6
   Ribose 1-phosphate <-> alpha-D-Ribose 5-phosphate  (cytosol)
   Genes: NODE_1_293277_294629 or NODE_5_105363_106583

18. ATP:alpha-D-glucose 6-phosphotransferase (rxn15249_c0), EC 2.7.1.1, 2.7.1.2
   ATP + ALPHA-D-GLUCOSE -> H+ + ADP + 6-O-phosphonato-alpha-D-glucopyranose  (cytosol)
   Genes: NODE_1_1130575_1129706 or NODE_11_149116_148235 or NODE_3_117934_118839

19. alpha-D-Glucose 6-phosphate ketol-isomerase (rxn15364_c0), EC 5.3.1.9
   6-O-phosphonato-alpha-D-glucopyranose <-> 6-O-phosphonato-beta-D-fructofuranose  (cytosol)
   Genes: NODE_7_24117_25760

20. R06185 (rxn15594_c0), EC 2.4.1.1
   Phosphate + Dextrin -> Glucose-1-phosphate + Amylose  (cytosol)
   Genes: NODE_8_214977_217373 or NODE_8_224704_226914